A KEGG organism pathway
Organism: Nitrosospira multiformis (Prokaryotes > Bacteria > Betaproteobacteria > Nitrosospira) (part 1 of 2)
The steps and any description are KEGG's general ones. This genome's genes are matched to them by orthology.

[Reaction sequence 1]
Step 1: Pyruvate <=> (S)-2-Acetolactate. (S)-2-Acetolactate + CO2 <=> 2 Pyruvate (R00226, EC 2.2.1.6). Catalysed by acetolactate synthase I/II/III large subunit: Nmul_A0474; acetolactate synthase I/III small subunit: Nmul_A0473.
Step 2: (S)-2-Acetolactate <=> 3-Hydroxy-3-methyl-2-oxobutanoic acid (R05071, EC 1.1.1.86). Catalysed by ketol-acid reductoisomerase: Nmul_A0472.
Step 3: 3-Hydroxy-3-methyl-2-oxobutanoic acid <=> (R)-2,3-Dihydroxy-3-methylbutanoate. (R)-2,3-Dihydroxy-3-methylbutanoate + NADP+ <=> 3-Hydroxy-3-methyl-2-oxobutanoic acid + NADPH + H+ (R04440, EC 1.1.1.86). Catalysed by ketol-acid reductoisomerase: Nmul_A0472.
* Alternative to steps 2-3: (S)-2-Acetolactate => (R)-2,3-Dihydroxy-3-methylbutanoate. (R)-2,3-Dihydroxy-3-methylbutanoate + NADP+ <=> (S)-2-Acetolactate + NADPH + H+ (R04439, EC 1.1.1.86). Catalysed by ketol-acid reductoisomerase: Nmul_A0472.
Step 4: (R)-2,3-Dihydroxy-3-methylbutanoate <=> 3-Methyl-2-oxobutanoic acid. (R)-2,3-Dihydroxy-3-methylbutanoate <=> 3-Methyl-2-oxobutanoic acid + H2O (R04441, EC 4.2.1.9). Catalysed by dihydroxy-acid dehydratase: Nmul_A0346.
Step 5: 3-Methyl-2-oxobutanoic acid <=> L-Valine. L-Valine + 2-Oxoglutarate <=> 3-Methyl-2-oxobutanoic acid + L-Glutamate (R01214, EC 2.6.1.42). Catalysed by branched-chain amino acid aminotransferase: Nmul_A1060.
Step 6: New starting compound: 2-Oxobutanoate <=> (S)-2-Aceto-2-hydroxybutanoate. Pyruvate + 2-Oxobutanoate <=> (S)-2-Aceto-2-hydroxybutanoate + CO2 (R08648, EC 2.2.1.6). Catalysed by acetolactate synthase I/II/III large subunit: Nmul_A0474; acetolactate synthase I/III small subunit: Nmul_A0473.
Step 7: (S)-2-Aceto-2-hydroxybutanoate <=> (R)-3-Hydroxy-3-methyl-2-oxopentanoate (R05069, EC 1.1.1.86). Catalysed by ketol-acid reductoisomerase: Nmul_A0472.
Step 8: (R)-3-Hydroxy-3-methyl-2-oxopentanoate <=> (R)-2,3-Dihydroxy-3-methylpentanoate. (R)-2,3-Dihydroxy-3-methylpentanoate + NADP+ <=> (R)-3-Hydroxy-3-methyl-2-oxopentanoate + NADPH + H+ (R05068, EC 1.1.1.86). Catalysed by ketol-acid reductoisomerase: Nmul_A0472.
Step 9: (R)-2,3-Dihydroxy-3-methylpentanoate <=> (S)-3-Methyl-2-oxopentanoic acid. (R)-2,3-Dihydroxy-3-methylpentanoate <=> (S)-3-Methyl-2-oxopentanoic acid + H2O (R05070, EC 4.2.1.9). Catalysed by dihydroxy-acid dehydratase: Nmul_A0346.
Step 10: (S)-3-Methyl-2-oxopentanoic acid <=> L-Isoleucine. L-Isoleucine + 2-Oxoglutarate <=> (S)-3-Methyl-2-oxopentanoic acid + L-Glutamate (R02199, EC 2.6.1.42). Catalysed by branched-chain amino acid aminotransferase: Nmul_A1060.

[Reaction sequence 2]
Step 1: 5-Phospho-alpha-D-ribose 1-diphosphate <=> 1-(5-Phospho-D-ribosyl)-ATP. 1-(5-Phospho-D-ribosyl)-ATP + Diphosphate <=> ATP + 5-Phospho-alpha-D-ribose 1-diphosphate (R01071, EC 2.4.2.17). Catalysed by ATP phosphoribosyltransferase: Nmul_A0820; ATP phosphoribosyltransferase regulatory subunit: Nmul_A0442.
Step 2: 1-(5-Phospho-D-ribosyl)-ATP <=> Phosphoribosyl-AMP. 1-(5-Phospho-D-ribosyl)-ATP + H2O <=> Phosphoribosyl-AMP + Diphosphate (R04035, EC 3.6.1.31). Catalysed by phosphoribosyl-ATP pyrophosphohydrolase: Nmul_A0812.
Step 3: Phosphoribosyl-AMP <=> 5-(5-Phospho-D-ribosylaminoformimino)-1-(5-phosphoribosyl)-imidazole-4-carboxamide. Phosphoribosyl-AMP + H2O <=> 5-(5-Phospho-D-ribosylaminoformimino)-1-(5-phosphoribosyl)-imidazole-4-carboxamide (R04037, EC 3.5.4.19). Catalysed by phosphoribosyl-AMP cyclohydrolase: Nmul_A0813.
Step 4: 5-(5-Phospho-D-ribosylaminoformimino)-1-(5-phosphoribosyl)-imidazole-4-carboxamide <=> N-(5'-Phospho-D-1'-ribulosylformimino)-5-amino-1-(5''-phospho-D-ribosyl)-4-imidazolecarboxamide (R04640, EC 5.3.1.16). Catalysed by phosphoribosylformimino-5-aminoimidazole carboxamide ribotide isomerase: Nmul_A0815.
Step 5: N-(5'-Phospho-D-1'-ribulosylformimino)-5-amino-1-(5''-phospho-D-ribosyl)-4-imidazolecarboxamide <=> D-erythro-1-(Imidazol-4-yl)glycerol 3-phosphate. N-(5'-Phospho-D-1'-ribulosylformimino)-5-amino-1-(5''-phospho-D-ribosyl)-4-imidazolecarboxamide + L-Glutamine <=> D-erythro-1-(Imidazol-4-yl)glycerol 3-phosphate + 1-(5'-Phosphoribosyl)-5-amino-4-imidazolecarboxamide + L-Glutamate (R04558, EC 4.3.2.10). Catalysed by imidazole glycerol-phosphate synthase subunit HisF: Nmul_A0814; imidazole glycerol-phosphate synthase subunit HisH: Nmul_A0816.
Step 6: D-erythro-1-(Imidazol-4-yl)glycerol 3-phosphate <=> 3-(Imidazol-4-yl)-2-oxopropyl phosphate. D-erythro-1-(Imidazol-4-yl)glycerol 3-phosphate <=> 3-(Imidazol-4-yl)-2-oxopropyl phosphate + H2O (R03457, EC 4.2.1.19). Catalysed by imidazoleglycerol-phosphate dehydratase: Nmul_A0817.
Step 7: 3-(Imidazol-4-yl)-2-oxopropyl phosphate <=> L-Histidinol phosphate. L-Histidinol phosphate + 2-Oxoglutarate <=> 3-(Imidazol-4-yl)-2-oxopropyl phosphate + L-Glutamate (R03243, EC 2.6.1.9). Catalysed by histidinol-phosphate aminotransferase: Nmul_A0818, Nmul_A2193.
Step 8: L-Histidinol phosphate <=> L-Histidinol. L-Histidinol phosphate + H2O <=> L-Histidinol + Orthophosphate (R03013, EC 3.1.3.15). Catalysed by histidinol-phosphatase: Nmul_A2147; histidinol-phosphatase: Nmul_A2615.
Step 9: L-Histidinol <=> L-Histidinal. L-Histidinol + NAD+ <=> L-Histidinal + NADH + H+ (R03012, EC 1.1.1.23). Catalysed by histidinol dehydrogenase: Nmul_A0819.
Step 10: L-Histidinal <=> L-Histidine. L-Histidinal + H2O + NAD+ <=> L-Histidine + NADH + H+ (R01163, EC 1.1.1.23). Catalysed by histidinol dehydrogenase: Nmul_A0819.

[Reaction sequence 3]
Step 1: Chorismate <=> 4-Hydroxybenzoate. 4-Hydroxybenzoate + Pyruvate <=> Chorismate (R01302, EC 4.1.3.40). Catalysed by chorismate lyase: Nmul_A2612.
Step 2: 4-Hydroxybenzoate + all-trans-Polyprenyl diphosphate <=> 4-Hydroxy-3-polyprenylbenzoate. all-trans-Polyprenyl diphosphate + 4-Hydroxybenzoate <=> 4-Hydroxy-3-polyprenylbenzoate + Diphosphate (R05000, EC 2.5.1.39). Catalysed by 4-hydroxybenzoate polyprenyltransferase: Nmul_A2611.
Step 3: 4-Hydroxy-3-polyprenylbenzoate <=> 2-Polyprenylphenol. 2-Polyprenylphenol + CO2 <=> 4-Hydroxy-3-polyprenylbenzoate (R04985, EC 4.1.1.98). Catalysed by 4-hydroxy-3-polyprenylbenzoate decarboxylase: Nmul_A2610; flavin prenyltransferase: Nmul_A0080.
Step 4: 2-Polyprenylphenol <=> 2-Polyprenyl-6-hydroxyphenol. 2-Polyprenylphenol + NADPH + H+ + Oxygen <=> 2-Polyprenyl-6-hydroxyphenol + NADP+ + H2O (R08768, EC 1.14.13.240). Catalysed by 2-polyprenylphenol 6-hydroxylase: Nmul_A2444.
Step 5: 2-Polyprenyl-6-hydroxyphenol <=> 2-Polyprenyl-6-methoxyphenol. 2-Polyprenyl-6-hydroxyphenol + S-Adenosyl-L-methionine <=> 2-Polyprenyl-6-methoxyphenol + S-Adenosyl-L-homocysteine (R08769, EC 2.1.1.222). Catalysed by 2-polyprenyl-6-hydroxyphenyl methylase / 3-demethylubiquinone-9 3-methyltransferase: Nmul_A2186.
Step 6: 2-Polyprenyl-6-methoxyphenol <=> 2-Methoxy-6-all-trans-polyprenyl-1,4-benzoquinol. 2-Polyprenyl-6-methoxyphenol + Oxygen <=> 2-Methoxy-6-all-trans-polyprenyl-1,4-benzoquinol + H2O (R12658, EC 1.14.13.-). Catalysed by 2-octaprenyl-6-methoxyphenol hydroxylase: Nmul_A0130.
Step 7: 2-Methoxy-6-all-trans-polyprenyl-1,4-benzoquinol <=> 5-Methoxy-2-methyl-3-(all-trans-polyprenyl)benzene-1,4-diol. S-Adenosyl-L-methionine + 2-Methoxy-6-all-trans-polyprenyl-1,4-benzoquinol <=> S-Adenosyl-L-homocysteine + 5-Methoxy-2-methyl-3-(all-trans-polyprenyl)benzene-1,4-diol (R09737, EC 2.1.1.201). Catalysed by demethylmenaquinone methyltransferase / 2-methoxy-6-polyprenyl-1,4-benzoquinol methylase: Nmul_A2269.
Step 8: 5-Methoxy-2-methyl-3-(all-trans-polyprenyl)benzene-1,4-diol <=> 3-Demethylubiquinol. 5-Methoxy-2-methyl-3-(all-trans-polyprenyl)benzene-1,4-diol + Reduced acceptor + Oxygen <=> 3-Demethylubiquinol + Acceptor + H2O (R12067, EC 1.14.99.60). Catalysed by 3-demethoxyubiquinol 3-hydroxylase: Nmul_A0341.
Step 9: 3-Demethylubiquinol <=> Ubiquinol. S-Adenosyl-L-methionine + 3-Demethylubiquinol <=> S-Adenosyl-L-homocysteine + Ubiquinol (R12657, EC 2.1.1.64). Catalysed by 2-polyprenyl-6-hydroxyphenyl methylase / 3-demethylubiquinone-9 3-methyltransferase: Nmul_A2186.

[Reaction sequence 4]
Step 1: L-Glutamate <=> L-Glutamyl-tRNA(Glu). tRNA(Glu) + L-Glutamate + ATP <=> L-Glutamyl-tRNA(Glu) + Diphosphate + AMP (R05578, EC 6.1.1.17). Catalysed by glutamyl-tRNA synthetase: Nmul_A1604.
Step 2: L-Glutamyl-tRNA(Glu) <=> (S)-4-Amino-5-oxopentanoate. L-Glutamyl-tRNA(Glu) + NADPH + H+ <=> (S)-4-Amino-5-oxopentanoate + tRNA(Glu) + NADP+ (R04109, EC 1.2.1.70). Catalysed by glutamyl-tRNA reductase: Nmul_A2642.
Step 3: (S)-4-Amino-5-oxopentanoate <=> 5-Aminolevulinate. 5-Aminolevulinate <=> (S)-4-Amino-5-oxopentanoate (R02272, EC 5.4.3.8). Catalysed by glutamate-1-semialdehyde 2,1-aminomutase: Nmul_A2629.
Step 4: 5-Aminolevulinate <=> Porphobilinogen. 2 5-Aminolevulinate <=> Porphobilinogen + 2 H2O (R00036, EC 4.2.1.24). Catalysed by porphobilinogen synthase: Nmul_A2079.
Step 5: Porphobilinogen <=> Hydroxymethylbilane. 4 Porphobilinogen + H2O <=> Hydroxymethylbilane + 4 Ammonia (R00084, EC 2.5.1.61). Catalysed by hydroxymethylbilane synthase: Nmul_A2690.
Step 6: Hydroxymethylbilane <=> Uroporphyrinogen III. Hydroxymethylbilane <=> Uroporphyrinogen III + H2O (R03165, EC 4.2.1.75). Catalysed by uroporphyrinogen-III synthase: Nmul_A2689.
Step 7: Uroporphyrinogen III <=> Coproporphyrinogen III. Uroporphyrinogen III <=> Coproporphyrinogen III + 4 CO2 (R03197, EC 4.1.1.37). Catalysed by uroporphyrinogen decarboxylase: Nmul_A0705.
Step 8: Coproporphyrinogen III <=> Protoporphyrinogen IX. Coproporphyrinogen III + Oxygen <=> Protoporphyrinogen IX + 2 CO2 + 2 H2O (R03220, EC 1.3.3.3). Catalysed by coproporphyrinogen III oxidase: Nmul_A0135.
Step 9: Protoporphyrinogen IX => Protoporphyrin. Protoporphyrinogen IX + 3 Acceptor <=> Protoporphyrin + 3 Reduced acceptor (R12605, EC 1.3.99.-). Catalysed by protoporphyrinogen IX oxidase: Nmul_A0702.
Step 10: Protoporphyrin <=> Heme. Protoporphyrin + Fe2+ <=> Heme + 2 H+ (R00310, EC 4.98.1.1). Catalysed by protoporphyrin/coproporphyrin ferrochelatase: Nmul_A2424.

[Reaction sequence 5]
Step 1: L-Glutamyl-tRNA(Glu) <=> (S)-4-Amino-5-oxopentanoate. Reaction R04109 (Nmul_A2642), as in step 2 of reaction sequence 4.
Step 2: (S)-4-Amino-5-oxopentanoate <=> 5-Aminolevulinate. Reaction R02272 (Nmul_A2629), as in step 3 of reaction sequence 4.
Step 3: 5-Aminolevulinate <=> Porphobilinogen. Reaction R00036 (Nmul_A2079), as in step 4 of reaction sequence 4.
Step 4: Porphobilinogen <=> Hydroxymethylbilane. Reaction R00084 (Nmul_A2690), as in step 5 of reaction sequence 4.
Step 5: Hydroxymethylbilane <=> Uroporphyrinogen III. Reaction R03165 (Nmul_A2689), as in step 6 of reaction sequence 4.
Step 6: Uroporphyrinogen III <=> Precorrin 2. 2 S-Adenosyl-L-methionine + Uroporphyrinogen III <=> 2 S-Adenosyl-L-homocysteine + Precorrin 2 (R03194, EC 2.1.1.107). Catalysed by uroporphyrin-III C-methyltransferase / precorrin-2 dehydrogenase / sirohydrochlorin ferrochelatase: Nmul_A2313; uroporphyrin-III C-methyltransferase: Nmul_A2688.
Step 7: Precorrin 2 <=> Sirohydrochlorin. Precorrin 2 + NAD+ <=> Sirohydrochlorin + NADH + H+ (R03947, EC 1.3.1.76). Catalysed by uroporphyrin-III C-methyltransferase / precorrin-2 dehydrogenase / sirohydrochlorin ferrochelatase: Nmul_A2313.
Step 8: Sirohydrochlorin <=> Siroheme. Siroheme + 2 H+ <=> Fe2+ + Sirohydrochlorin (R02864, EC 4.99.1.4). Catalysed by uroporphyrin-III C-methyltransferase / precorrin-2 dehydrogenase / sirohydrochlorin ferrochelatase: Nmul_A2313.

[Reaction sequence 6]
Step 1: Phosphoenolpyruvate + D-Erythrose 4-phosphate <=> 2-Dehydro-3-deoxy-D-arabino-heptonate 7-phosphate. Phosphoenolpyruvate + D-Erythrose 4-phosphate + H2O <=> 2-Dehydro-3-deoxy-D-arabino-heptonate 7-phosphate + Orthophosphate (R01826, EC 2.5.1.54). Catalysed by 3-deoxy-7-phosphoheptulonate synthase: Nmul_A0091, Nmul_A2194.
Step 2: 2-Dehydro-3-deoxy-D-arabino-heptonate 7-phosphate <=> 3-Dehydroquinate. 2-Dehydro-3-deoxy-D-arabino-heptonate 7-phosphate <=> 3-Dehydroquinate + Orthophosphate (R03083, EC 4.2.3.4). Catalysed by 3-dehydroquinate synthase: Nmul_A0703.
Step 3: 3-Dehydroquinate <=> 3-Dehydroshikimate. 3-Dehydroquinate <=> 3-Dehydroshikimate + H2O (R03084, EC 4.2.1.10). Catalysed by 3-dehydroquinate dehydratase II: Nmul_A2754.
Step 4: 3-Dehydroshikimate <=> Shikimate. Shikimate + NADP+ <=> 3-Dehydroshikimate + NADPH + H+ (R02413, EC 1.1.1.25). Catalysed by shikimate dehydrogenase: Nmul_A0538.
Step 5: Shikimate <=> Shikimate 3-phosphate. ATP + Shikimate <=> ADP + Shikimate 3-phosphate (R02412, EC 2.7.1.71). Catalysed by shikimate kinase: Nmul_A0652.
Step 6: Shikimate 3-phosphate <=> 5-O-(1-Carboxyvinyl)-3-phosphoshikimate. Phosphoenolpyruvate + Shikimate 3-phosphate <=> Orthophosphate + 5-O-(1-Carboxyvinyl)-3-phosphoshikimate (R03460, EC 2.5.1.19). Catalysed by 3-phosphoshikimate 1-carboxyvinyltransferase: Nmul_A2071.
Step 7: 5-O-(1-Carboxyvinyl)-3-phosphoshikimate <=> Chorismate. 5-O-(1-Carboxyvinyl)-3-phosphoshikimate <=> Chorismate + Orthophosphate (R01714, EC 4.2.3.5). Catalysed by chorismate synthase: Nmul_A1958.

[Reaction sequence 7]
Step 1: Chorismate <=> Anthranilate. Chorismate + Ammonia <=> Anthranilate + Pyruvate + H2O (R00985, EC 4.1.3.27). Catalysed by anthranilate synthase component I: Nmul_A2369; anthranilate synthase component II: Nmul_A2564. Alternatively: Chorismate + L-Glutamine <=> Anthranilate + Pyruvate + L-Glutamate (R00986, EC 4.1.3.27). Catalysed by anthranilate synthase component I: Nmul_A2369; anthranilate synthase component II: Nmul_A2564.
Step 2: Anthranilate <=> N-(5-Phospho-D-ribosyl)anthranilate. N-(5-Phospho-D-ribosyl)anthranilate + Diphosphate <=> Anthranilate + 5-Phospho-alpha-D-ribose 1-diphosphate (R01073, EC 2.4.2.18). Catalysed by anthranilate phosphoribosyltransferase: Nmul_A2563.
Step 3: N-(5-Phospho-D-ribosyl)anthranilate <=> 1-(2-Carboxyphenylamino)-1-deoxy-D-ribulose 5-phosphate (R03509, EC 5.3.1.24). Catalysed by phosphoribosylanthranilate isomerase: Nmul_A1913.
Step 4: 1-(2-Carboxyphenylamino)-1-deoxy-D-ribulose 5-phosphate <=> Indoleglycerol phosphate. 1-(2-Carboxyphenylamino)-1-deoxy-D-ribulose 5-phosphate <=> Indoleglycerol phosphate + CO2 + H2O (R03508, EC 4.1.1.48). Catalysed by indole-3-glycerol phosphate synthase: Nmul_A2562.
Step 5: Indoleglycerol phosphate <=> L-Tryptophan. L-Serine + Indoleglycerol phosphate <=> L-Tryptophan + D-Glyceraldehyde 3-phosphate + H2O (R02722, EC 4.2.1.20). Catalysed by tryptophan synthase alpha chain: Nmul_A1911; tryptophan synthase beta chain: Nmul_A1912.

[Reaction sequence 8]
Step 1: L-Aspartate <=> 4-Phospho-L-aspartate. ATP + L-Aspartate <=> ADP + 4-Phospho-L-aspartate (R00480, EC 2.7.2.4). Catalysed by aspartate kinase: Nmul_A1941.
Step 2: 4-Phospho-L-aspartate <=> L-Aspartate 4-semialdehyde. L-Aspartate 4-semialdehyde + Orthophosphate + NADP+ <=> 4-Phospho-L-aspartate + NADPH + H+ (R02291, EC 1.2.1.11). Catalysed by aspartate-semialdehyde dehydrogenase: Nmul_A1917.
Step 3: L-Aspartate 4-semialdehyde <=> L-Homoserine. L-Homoserine + NAD+ <=> L-Aspartate 4-semialdehyde + NADH + H+ (R01773, EC 1.1.1.3). Catalysed by homoserine dehydrogenase: Nmul_A1551. Alternatively: L-Homoserine + NADP+ <=> L-Aspartate 4-semialdehyde + NADPH + H+ (R01775, EC 1.1.1.3). Catalysed by homoserine dehydrogenase: Nmul_A1551.
Step 4: L-Homoserine <=> O-Phospho-L-homoserine. ATP + L-Homoserine <=> ADP + O-Phospho-L-homoserine (R01771, EC 2.7.1.39). Catalysed by homoserine kinase type II: Nmul_A0565.
Step 5: O-Phospho-L-homoserine <=> L-Threonine. O-Phospho-L-homoserine + H2O <=> L-Threonine + Orthophosphate (R01466, EC 4.2.3.1). Catalysed by threonine synthase: Nmul_A1550.

[Reaction sequence 9 (genes listed for only part of it)]
Step 1: D-Glucose 1-phosphate <=> ADP-glucose. ATP + D-Glucose 1-phosphate <=> Diphosphate + ADP-glucose (R00948, EC 2.7.7.27). Catalysed by glucose-1-phosphate adenylyltransferase: Nmul_A0718.
Step 2: ADP-glucose <=> Amylose. ADP-glucose + Amylose <=> ADP + Amylose (R02421, EC 2.4.1.21). Catalysed by starch synthase: Nmul_A0716.
Step 3: Amylose <=> Starch (R02110, EC 2.4.1.18). Catalysed by 1,4-alpha-glucan branching enzyme: Nmul_A0717.
Step 4: Starch <=> Maltodextrin. Starch + n H2O <=> (n+1) Maltodextrin (R11261, EC 3.2.1.68). Catalysed by isoamylase: Nmul_A1401.
Step 5: Maltodextrin <=> 1-alpha-D-[(1->4)-alpha-D-Glucosyl](n-1)-alpha-D-glucopyranoside. Reaction R01824. No gene is listed for this step.
Step 6: 1-alpha-D-[(1->4)-alpha-D-Glucosyl](n-1)-alpha-D-glucopyranoside <=> alpha,alpha-Trehalose. 1-alpha-D-[(1->4)-alpha-D-Glucosyl](n-1)-alpha-D-glucopyranoside + H2O <=> alpha,alpha-Trehalose + Maltodextrin (R11256, EC 3.2.1.141). Catalysed by maltooligosyltrehalose trehalohydrolase: Nmul_A1403.

[Reaction sequence 10]
Step 1: 3-Methyl-2-oxobutanoic acid + Acetyl-CoA <=> alpha-Isopropylmalate. alpha-Isopropylmalate + CoA <=> Acetyl-CoA + 3-Methyl-2-oxobutanoic acid + H2O (R01213, EC 2.3.3.13). Catalysed by 2-isopropylmalate synthase: Nmul_A0453.
Step 2: alpha-Isopropylmalate <=> (2R,3S)-3-Isopropylmalate. alpha-Isopropylmalate <=> 2-Isopropylmaleate + H2O (R03968, EC 4.2.1.33). Catalysed by 3-isopropylmalate/(R)-2-methylmalate dehydratase large subunit: Nmul_A1921; 3-isopropylmalate/(R)-2-methylmalate dehydratase small subunit: Nmul_A1919. Then: (2R,3S)-3-Isopropylmalate <=> 2-Isopropylmaleate + H2O (R04001, EC 4.2.1.33). Catalysed by 3-isopropylmalate/(R)-2-methylmalate dehydratase large subunit: Nmul_A1921; 3-isopropylmalate/(R)-2-methylmalate dehydratase small subunit: Nmul_A1919.
Step 3: (2R,3S)-3-Isopropylmalate => 4-Methyl-2-oxopentanoate. (2R,3S)-3-Isopropylmalate + NAD+ <=> (2S)-2-Isopropyl-3-oxosuccinate + NADH + H+ (R04426, EC 1.1.1.85). Catalysed by 3-isopropylmalate dehydrogenase: Nmul_A1918. Then: 4-Methyl-2-oxopentanoate + CO2 <=> (2S)-2-Isopropyl-3-oxosuccinate (R01652). Non-enzymatic.

[Reaction sequence 11]
Step 1: D-Glucose 1-phosphate <=> dTDP-glucose. dTTP + D-Glucose 1-phosphate <=> Diphosphate + dTDP-glucose (R02328, EC 2.7.7.24). Catalysed by glucose-1-phosphate thymidylyltransferase: Nmul_A0266.
Step 2: dTDP-glucose <=> dTDP-4-oxo-6-deoxy-D-glucose. dTDP-glucose <=> dTDP-4-oxo-6-deoxy-D-glucose + H2O (R06513, EC 4.2.1.46). Catalysed by dTDP-glucose 4,6-dehydratase: Nmul_A0264.
Step 3: dTDP-4-oxo-6-deoxy-D-glucose <=> dTDP-4-dehydro-beta-L-rhamnose (R06514, EC 5.1.3.13). Catalysed by dTDP-4-dehydrorhamnose 3,5-epimerase: Nmul_A0267.
Step 4: dTDP-4-dehydro-beta-L-rhamnose <=> dTDP-L-rhamnose. dTDP-L-rhamnose + NADP+ <=> dTDP-4-dehydro-beta-L-rhamnose + NADPH + H+ (R02777, EC 1.1.1.133). Catalysed by dTDP-4-dehydrorhamnose reductase: Nmul_A0265.

[Reaction sequence 12]
Step 1: L-Serine <=> O-Acetyl-L-serine. L-Serine + Acetyl-CoA <=> O-Acetyl-L-serine + CoA (R00586, EC 2.3.1.30). Catalysed by serine O-acetyltransferase: Nmul_A2073.
Step 2: O-Acetyl-L-serine + Hydrogen sulfide <=> L-Cysteine. O-Acetyl-L-serine + Hydrogen sulfide <=> L-Cysteine + Acetate (R00897, EC 2.5.1.47). Catalysed by cysteine synthase: Nmul_A2072.

[Reaction sequence 13 (genes listed for only part of it)]
Step 1: D-Ribulose 1,5-bisphosphate <=> 2-Phosphoglycolate + 3-Phospho-D-glycerate. D-Ribulose 1,5-bisphosphate + Oxygen <=> 3-Phospho-D-glycerate + 2-Phosphoglycolate (R03140, EC 4.1.1.39). Catalysed by ribulose-bisphosphate carboxylase large chain: Nmul_A0686; ribulose-bisphosphate carboxylase small chain: Nmul_A0685.
Step 2: 2-Phosphoglycolate <=> Glycolate. 2-Phosphoglycolate + H2O <=> Glycolate + Orthophosphate (R01334, EC 3.1.3.18). Catalysed by phosphoglycolate phosphatase: Nmul_A2370.
Step 3: Glycolate + Oxygen <=> Glyoxylate + Hydrogen peroxide (R00475, EC 1.1.3.15). Catalysed by glycolate dehydrogenase FAD-linked subunit: Nmul_A0173; glycolate dehydrogenase FAD-binding subunit: Nmul_A0174; glycolate dehydrogenase iron-sulfur subunit: Nmul_A0175, Nmul_A0339.
Step 4: Hydrogen peroxide <=> Oxygen. 2 Hydrogen peroxide <=> Oxygen + 2 H2O (R00009, EC 1.11.1.6). Catalysed by catalase: Nmul_A1515.
Step 5: From the product of step 3: Glyoxylate + L-Glutamate <=> 2-Oxoglutarate + Glycine. Glycine + 2-Oxoglutarate <=> Glyoxylate + L-Glutamate (R00372, EC 2.6.1.44). Catalysed by alanine-glyoxylate transaminase / serine-glyoxylate transaminase / serine-pyruvate transaminase: Nmul_A2538.
* Alternative to step 5: Glyoxylate => Glycine. L-Alanine + Glyoxylate <=> Pyruvate + Glycine (R00369, EC 2.6.1.44). Catalysed by alanine-glyoxylate transaminase / serine-glyoxylate transaminase / serine-pyruvate transaminase: Nmul_A2538.
Step 6: Glycine <=> L-Serine. 5,10-Methylenetetrahydrofolate + Glycine + H2O <=> Tetrahydrofolate + L-Serine (R00945, EC 2.1.2.1). Catalysed by glycine hydroxymethyltransferase: Nmul_A0004.
Step 7: L-Serine + Glyoxylate <=> Hydroxypyruvate + Glycine (R00588, EC 2.6.1.45). Catalysed by alanine-glyoxylate transaminase / serine-glyoxylate transaminase / serine-pyruvate transaminase: Nmul_A2538.
Step 8: Hydroxypyruvate <=> D-Glycerate. D-Glycerate + NAD+ <=> Hydroxypyruvate + NADH + H+ (R01388, EC 1.1.1.29). Catalysed by glycerate dehydrogenase: Nmul_A1848.
Step 9: D-Glycerate <=> 3-Phospho-D-glycerate. Reaction R01514. No gene is listed for this step.
Step 10: From the product of step 7: Glycine <=> Ammonia. Glycine + Tetrahydrofolate + NAD+ <=> 5,10-Methylenetetrahydrofolate + Ammonia + CO2 + NADH + H+ (R01221, EC 1.4.1.27). Catalysed by glycine cleavage system P protein (glycine dehydrogenase) subunit 1: Nmul_A0212; glycine cleavage system P protein (glycine dehydrogenase) subunit 2: Nmul_A0210; dihydrolipoyl dehydrogenase: Nmul_A0515, Nmul_A0855, Nmul_A2075; glycine cleavage system T protein (aminomethyltransferase): Nmul_A0214; glycine cleavage system H protein: Nmul_A0213.

[Reaction sequence 14 (genes listed for only part of it)]
Step 1: GTP <=> 2,5-Diamino-6-(5-phospho-D-ribosylamino)pyrimidin-4(3H)-one. GTP + 4 H2O <=> Formate + 2,5-Diamino-6-(5-phospho-D-ribosylamino)pyrimidin-4(3H)-one + 2 Orthophosphate (R00425, EC 3.5.4.25). Catalysed by 3,4-dihydroxy 2-butanone 4-phosphate synthase / GTP cyclohydrolase II: Nmul_A0010.
Step 2: 2,5-Diamino-6-(5-phospho-D-ribosylamino)pyrimidin-4(3H)-one <=> 5-Amino-6-(5'-phosphoribosylamino)uracil. 2,5-Diamino-6-(5-phospho-D-ribosylamino)pyrimidin-4(3H)-one + H2O <=> 5-Amino-6-(5'-phosphoribosylamino)uracil + Ammonia (R03459, EC 3.5.4.26). Catalysed by diaminohydroxyphosphoribosylaminopyrimidine deaminase / 5-amino-6-(5-phosphoribosylamino)uracil reductase: Nmul_A0006.
Step 3: 5-Amino-6-(5'-phosphoribosylamino)uracil <=> 5-Amino-6-(5'-phospho-D-ribitylamino)uracil. 5-Amino-6-(5'-phospho-D-ribitylamino)uracil + NADP+ <=> 5-Amino-6-(5'-phosphoribosylamino)uracil + NADPH + H+ (R03458, EC 1.1.1.193). Catalysed by diaminohydroxyphosphoribosylaminopyrimidine deaminase / 5-amino-6-(5-phosphoribosylamino)uracil reductase: Nmul_A0006.
Step 4: 5-Amino-6-(5'-phospho-D-ribitylamino)uracil <=> 5-Amino-6-(1-D-ribitylamino)uracil. Reaction R07280. No gene is listed for this step.
Step 5: New starting compound: D-Ribulose 5-phosphate <=> L-3,4-Dihydroxybutan-2-one 4-phosphate. D-Ribulose 5-phosphate <=> L-3,4-Dihydroxybutan-2-one 4-phosphate + Formate (R07281, EC 4.1.99.12). Catalysed by 3,4-dihydroxy 2-butanone 4-phosphate synthase / GTP cyclohydrolase II: Nmul_A0010.
Step 6: 5-Amino-6-(1-D-ribitylamino)uracil + L-3,4-Dihydroxybutan-2-one 4-phosphate <=> 6,7-Dimethyl-8-(D-ribityl)lumazine. 5-Amino-6-(1-D-ribitylamino)uracil + L-3,4-Dihydroxybutan-2-one 4-phosphate <=> 6,7-Dimethyl-8-(D-ribityl)lumazine + 2 H2O + Orthophosphate (R04457, EC 2.5.1.78). Catalysed by 6,7-dimethyl-8-ribityllumazine synthase: Nmul_A0011.
Step 7: 6,7-Dimethyl-8-(D-ribityl)lumazine <=> Riboflavin. 2 6,7-Dimethyl-8-(D-ribityl)lumazine <=> Riboflavin + 5-Amino-6-(1-D-ribitylamino)uracil (R00066, EC 2.5.1.9). Catalysed by riboflavin synthase: Nmul_A0009.
Step 8: Riboflavin <=> FMN. ATP + Riboflavin <=> ADP + FMN (R00549, EC 2.7.1.26). Catalysed by riboflavin kinase / FMN adenylyltransferase: Nmul_A2653.
Step 9: FMN <=> FAD. ATP + FMN <=> Diphosphate + FAD (R00161, EC 2.7.7.2). Catalysed by riboflavin kinase / FMN adenylyltransferase: Nmul_A2653.

[Reaction sequence 15 (genes listed for only part of it)]
Step 1: D-Glyceraldehyde 3-phosphate + Pyruvate <=> 1-Deoxy-D-xylulose 5-phosphate. Pyruvate + D-Glyceraldehyde 3-phosphate <=> 1-Deoxy-D-xylulose 5-phosphate + CO2 (R05636, EC 2.2.1.7). Catalysed by 1-deoxy-D-xylulose-5-phosphate synthase: Nmul_A0236.
Step 2: 1-Deoxy-D-xylulose 5-phosphate <=> 2-C-Methyl-D-erythritol 4-phosphate. 2-C-Methyl-D-erythritol 4-phosphate + NADP+ <=> 1-Deoxy-D-xylulose 5-phosphate + NADPH + H+ (R05688, EC 1.1.1.267). Catalysed by 1-deoxy-D-xylulose-5-phosphate reductoisomerase: Nmul_A0663.
Step 3: 2-C-Methyl-D-erythritol 4-phosphate <=> 4-(Cytidine 5'-diphospho)-2-C-methyl-D-erythritol. 2-C-Methyl-D-erythritol 4-phosphate + CTP <=> 4-(Cytidine 5'-diphospho)-2-C-methyl-D-erythritol + Diphosphate (R05633, EC 2.7.7.60). Catalysed by 2-C-methyl-D-erythritol 4-phosphate cytidylyltransferase: Nmul_A2127.
Step 4: 4-(Cytidine 5'-diphospho)-2-C-methyl-D-erythritol <=> 2-Phospho-4-(cytidine 5'-diphospho)-2-C-methyl-D-erythritol. 4-(Cytidine 5'-diphospho)-2-C-methyl-D-erythritol + ATP <=> 2-Phospho-4-(cytidine 5'-diphospho)-2-C-methyl-D-erythritol + ADP (R05634, EC 2.7.1.148). Catalysed by 4-diphosphocytidyl-2-C-methyl-D-erythritol kinase: Nmul_A0588.
Step 5: 2-Phospho-4-(cytidine 5'-diphospho)-2-C-methyl-D-erythritol <=> 2-C-Methyl-D-erythritol 2,4-cyclodiphosphate. 2-Phospho-4-(cytidine 5'-diphospho)-2-C-methyl-D-erythritol <=> 2-C-Methyl-D-erythritol 2,4-cyclodiphosphate + CMP (R05637, EC 4.6.1.12). Catalysed by 2-C-methyl-D-erythritol 2,4-cyclodiphosphate synthase: Nmul_A2126.
Step 6: 2-C-Methyl-D-erythritol 2,4-cyclodiphosphate <=> 1-Hydroxy-2-methyl-2-butenyl 4-diphosphate. 2-C-Methyl-D-erythritol 2,4-cyclodiphosphate + 2 Reduced ferredoxin <=> 1-Hydroxy-2-methyl-2-butenyl 4-diphosphate + H2O + 2 Oxidized ferredoxin (R08689, EC 1.17.7.1). Catalysed by (E)-4-hydroxy-3-methylbut-2-enyl-diphosphate synthase: Nmul_A2377. Alternatively: 1-Hydroxy-2-methyl-2-butenyl 4-diphosphate + H2O + Oxidized flavodoxin <=> 2-C-Methyl-D-erythritol 2,4-cyclodiphosphate + Reduced flavodoxin (R10859, EC 1.17.7.3). Catalysed by (E)-4-hydroxy-3-methylbut-2-enyl-diphosphate synthase: Nmul_A2377.
Step 7: 1-Hydroxy-2-methyl-2-butenyl 4-diphosphate <=> Isopentenyl diphosphate. 1-Hydroxy-2-methyl-2-butenyl 4-diphosphate + 2 Reduced ferredoxin + 2 H+ <=> Isopentenyl diphosphate + 2 Oxidized ferredoxin + H2O (R05884, EC 1.17.7.4). Catalysed by 4-hydroxy-3-methylbut-2-en-1-yl diphosphate reductase: Nmul_A0089.
Step 8: Isopentenyl diphosphate <=> Dimethylallyl diphosphate. Reaction R01123. No gene is listed for this step.

[Reaction sequence 16 (genes listed for only part of it)]
Step 1: L-Aspartate <=> 4-Phospho-L-aspartate. Reaction R00480 (Nmul_A1941), as in step 1 of reaction sequence 8.
Step 2: 4-Phospho-L-aspartate <=> L-Aspartate 4-semialdehyde. Reaction R02291 (Nmul_A1917), as in step 2 of reaction sequence 8.
Step 3: L-Aspartate 4-semialdehyde <=> (2S,4S)-4-Hydroxy-2,3,4,5-tetrahydrodipicolinate. L-Aspartate 4-semialdehyde + Pyruvate <=> (2S,4S)-4-Hydroxy-2,3,4,5-tetrahydrodipicolinate + H2O (R10147, EC 4.3.3.7). Catalysed by 4-hydroxy-tetrahydrodipicolinate synthase: Nmul_A1540.
Step 4: (2S,4S)-4-Hydroxy-2,3,4,5-tetrahydrodipicolinate <=> 2,3,4,5-Tetrahydrodipicolinate. 2,3,4,5-Tetrahydrodipicolinate + NAD+ + H2O <=> (2S,4S)-4-Hydroxy-2,3,4,5-tetrahydrodipicolinate + NADH + H+ (R04198, EC 1.17.1.8). Catalysed by 4-hydroxy-tetrahydrodipicolinate reductase: Nmul_A0477. Alternatively: 2,3,4,5-Tetrahydrodipicolinate + NADP+ + H2O <=> (2S,4S)-4-Hydroxy-2,3,4,5-tetrahydrodipicolinate + NADPH + H+ (R04199, EC 1.17.1.8). Catalysed by 4-hydroxy-tetrahydrodipicolinate reductase: Nmul_A0477.
Step 5: 2,3,4,5-Tetrahydrodipicolinate <=> LL-2,6-Diaminoheptanedioate. Reaction R07613. No gene is listed for this step.
Step 6: LL-2,6-Diaminoheptanedioate <=> meso-2,6-Diaminoheptanedioate (R02735, EC 5.1.1.7). Catalysed by diaminopimelate epimerase: Nmul_A2542.
Step 7: meso-2,6-Diaminoheptanedioate <=> L-Lysine. meso-2,6-Diaminoheptanedioate <=> L-Lysine + CO2 (R00451, EC 4.1.1.20). Catalysed by diaminopimelate decarboxylase: Nmul_A0541, Nmul_A2669.

[Reaction sequence 17 (genes listed for only part of it)]
Step 1: Ammonia <=> L-Glutamine. ATP + L-Glutamate + Ammonia <=> ADP + Orthophosphate + L-Glutamine (R00253, EC 6.3.1.2). Catalysed by glutamine synthetase: Nmul_A2288.
Step 2: L-Glutamine <=> Carbamoyl phosphate. 2 ATP + L-Glutamine + HCO3- + H2O <=> 2 ADP + Orthophosphate + L-Glutamate + Carbamoyl phosphate (R00575, EC 6.3.5.5). Catalysed by carbamoyl-phosphate synthase large subunit: Nmul_A0479; carbamoyl-phosphate synthase small subunit: Nmul_A0478.
Step 3: Carbamoyl phosphate <=> L-Citrulline. Carbamoyl phosphate + L-Ornithine <=> Orthophosphate + L-Citrulline (R01398, EC 2.1.3.3). Catalysed by ornithine carbamoyltransferase: Nmul_A1042.
Step 4: L-Citrulline <=> N-(L-Arginino)succinate. ATP + L-Citrulline + L-Aspartate <=> AMP + Diphosphate + N-(L-Arginino)succinate (R01954, EC 6.3.4.5). Catalysed by argininosuccinate synthase: Nmul_A1043.
Step 5: N-(L-Arginino)succinate <=> L-Arginine. N-(L-Arginino)succinate <=> Fumarate + L-Arginine (R01086, EC 4.3.2.1). Catalysed by argininosuccinate lyase: Nmul_A2328.
Step 6: L-Arginine <=> CO2 + Ammonia. Reaction R13308. No gene is listed for this step.

[Reaction sequence 18 (genes listed for only part of it)]
Step 1: Acetyl-CoA + Oxaloacetate <=> Citrate. Citrate + CoA <=> Acetyl-CoA + H2O + Oxaloacetate (R00351, EC 2.3.3.1, 2.3.3.5). Catalysed by citrate synthase: Nmul_A0858; 2-methylcitrate synthase: Nmul_A0866.
Step 2: Citrate <=> cis-Aconitate. Citrate <=> cis-Aconitate + H2O (R01325, EC 4.2.1.3). Catalysed by aconitate hydratase A / 2-methylisocitrate dehydratase: Nmul_A0875.
Step 3: cis-Aconitate <=> Isocitrate. Isocitrate <=> cis-Aconitate + H2O (R01900, EC 4.2.1.3). Catalysed by aconitate hydratase A / 2-methylisocitrate dehydratase: Nmul_A0875.
Step 4: Isocitrate <=> Glyoxylate. Reaction R00479. No gene is listed for this step.
Step 5: Acetyl-CoA + Glyoxylate => (S)-Malate. Reaction R00472 or R00473 then R10612. No gene is listed for this step.
Step 6: (S)-Malate <=> Oxaloacetate. (S)-Malate + NAD+ <=> Oxaloacetate + NADH + H+ (R00342, EC 1.1.1.37). Catalysed by malate dehydrogenase: Nmul_A0864.

[Reaction sequence 19 (genes listed for only part of it)]
Step 1: L-Valine <=> 3-Methyl-2-oxobutanoic acid. Reaction R01214 (Nmul_A1060), as in step 5 of reaction sequence 1.
Step 2: 3-Methyl-2-oxobutanoic acid <=> 2-Dehydropantoate. 5,10-Methylenetetrahydrofolate + 3-Methyl-2-oxobutanoic acid + H2O <=> Tetrahydrofolate + 2-Dehydropantoate (R01226, EC 2.1.2.11). Catalysed by 3-methyl-2-oxobutanoate hydroxymethyltransferase: Nmul_A0879.
Step 3: 2-Dehydropantoate <=> (R)-Pantoate. Reaction R02472. No gene is listed for this step.
Step 4: New starting compound: L-Aspartate <=> beta-Alanine. Reaction R00489. No gene is listed for this step.
Step 5: (R)-Pantoate + beta-Alanine <=> Pantothenate. ATP + (R)-Pantoate + beta-Alanine <=> AMP + Diphosphate + Pantothenate (R02473, EC 6.3.2.1). Catalysed by pantoate--beta-alanine ligase: Nmul_A0878.

[Reaction sequence 20 (genes listed for only part of it)]
Step 1: Dimethylallyl diphosphate + Isopentenyl diphosphate <=> Geranyl diphosphate. Dimethylallyl diphosphate + Isopentenyl diphosphate <=> Diphosphate + Geranyl diphosphate (R01658, EC 2.5.1.1). Catalysed by farnesyl diphosphate synthase: Nmul_A0235.
Step 2: Geranyl diphosphate + Isopentenyl diphosphate <=> trans,trans-Farnesyl diphosphate. Geranyl diphosphate + Isopentenyl diphosphate <=> Diphosphate + trans,trans-Farnesyl diphosphate (R02003, EC 2.5.1.10). Catalysed by farnesyl diphosphate synthase: Nmul_A0235.
Step 3: trans,trans-Farnesyl diphosphate + Isopentenyl diphosphate <=> Geranylgeranyl diphosphate. Reaction R02061. No gene is listed for this step.

[Further reactions]
* trans,trans-Farnesyl diphosphate <=> Presqualene diphosphate. 2 trans,trans-Farnesyl diphosphate <=> Diphosphate + Presqualene diphosphate (R00702, EC 2.5.1.21). Catalysed by farnesyl-diphosphate farnesyltransferase: Nmul_A0957.
* Presqualene diphosphate <=> Squalene. Presqualene diphosphate + NADPH + H+ <=> Diphosphate + Squalene + NADP+ (R02872, EC 2.5.1.21). Catalysed by farnesyl-diphosphate farnesyltransferase: Nmul_A0957.
* 3-Oxo-OPC8-CoA <=> OPC6-CoA. OPC6-CoA + Acetyl-CoA <=> CoA + 3-Oxo-OPC8-CoA (R07891, EC 2.3.1.16). Catalysed by acetyl-CoA acyltransferase: Nmul_A0098.
* 3-Oxo-OPC6-CoA <=> OPC4-CoA. OPC4-CoA + Acetyl-CoA <=> CoA + 3-Oxo-OPC6-CoA (R07895, EC 2.3.1.16). Catalysed by acetyl-CoA acyltransferase: Nmul_A0098.
* 3-Oxo-OPC4-CoA <=> (+)-7-Isojasmonic acid CoA. (+)-7-Isojasmonic acid CoA + Acetyl-CoA <=> CoA + 3-Oxo-OPC4-CoA (R07899, EC 2.3.1.16). Catalysed by acetyl-CoA acyltransferase: Nmul_A0098.
* Geranylgeranyl diphosphate <=> Prephytoene diphosphate. 2 Geranylgeranyl diphosphate <=> Diphosphate + Prephytoene diphosphate (R02065, EC 2.5.1.32). Catalysed by 15-cis-phytoene synthase: Nmul_A2343.
* Prephytoene diphosphate <=> 15-cis-Phytoene. Prephytoene diphosphate <=> Diphosphate + 15-cis-Phytoene (R04218, EC 2.5.1.32). Catalysed by 15-cis-phytoene synthase: Nmul_A2343.
* Acetyl-CoA <=> Acetoacetyl-CoA. 2 Acetyl-CoA <=> CoA + Acetoacetyl-CoA (R00238, EC 2.3.1.16). Catalysed by acetyl-CoA acyltransferase: Nmul_A0098.
* trans-Anhydromevalonate 5-phosphate <=> Isopentenyl phosphate. trans-Anhydromevalonate 5-phosphate <=> Isopentenyl phosphate + CO2 (R12895, EC 4.1.1.126). Catalysed by flavin prenyltransferase: Nmul_A0080.
* Demethylmenaquinol <=> Menaquinol. Demethylmenaquinol + S-Adenosyl-L-methionine <=> Menaquinol + S-Adenosyl-L-homocysteine (R09736, EC 2.1.1.163). Catalysed by demethylmenaquinone methyltransferase / 2-methoxy-6-polyprenyl-1,4-benzoquinol methylase: Nmul_A2269.
* D-Fructose 6-phosphate <=> D-Mannose 6-phosphate. D-Mannose 6-phosphate <=> D-Fructose 6-phosphate (R00772, EC 5.3.1.8). Catalysed by mannose-1-phosphate guanylyltransferase / mannose-6-phosphate isomerase: Nmul_A0261.
* D-Mannose 6-phosphate <=> D-Mannose 1-phosphate (R01818, EC 5.4.2.8). Catalysed by phosphomannomutase / phosphoglucomutase: Nmul_A1062.
* D-Mannose 1-phosphate <=> GDP-mannose. GTP + D-Mannose 1-phosphate <=> Diphosphate + GDP-mannose (R00885, EC 2.7.7.13). Catalysed by mannose-1-phosphate guanylyltransferase / mannose-6-phosphate isomerase: Nmul_A0261.
* Anthraniloyl-CoA <=> 2-Methylquinolin-4-ol. Anthraniloyl-CoA + 2 Malonyl-CoA <=> 2-Methylquinolin-4-ol + 3 CO2 + 3 CoA (R12049, EC 2.3.1.-). Catalysed by acyl carrier protein: Nmul_A0229, Nmul_A0275, Nmul_A0397, Nmul_A1075.

This pathway is Biosynthesis of secondary metabolites - Nitrosospira multiformis.
KEGG pathway nmu01110
Class: Pathway map
